AGORA2 Streptococcus agalactiae GB00557: Drug metabolism
Organism: Streptococcus agalactiae GB00557
171 reactions and 2 genes.

1. 1-hydroxy S-ibuprofen beta-glucuronidase (1HIBUP_S_GLCAASE)
   1-hydroxy S-ibuprofen-glucuronide + Water => 1-hydroxy S-ibuprofen + D-glucuronate + proton  (cytosol)
   Genes: 1154920.3.384_56.peg

2. 1-OH-midazolam-glucuronide beta-glucuronidase (1HMDGLUC_GLCAASE)
   1-OH-midazolam-glucuronide + Water => 1-OH-midazolam + D-glucuronate  (cytosol)
   Genes: 1154920.3.384_56.peg

3. 2-hydroxy-atorvastatin-acyl-glucuronide beta-glucuronidase (2HATVACIDGLUC_GLCAASE)
   2-hydroxy-atorvastatin-acyl-glucuronide + Water => 2-hydroxy-atorvastatin-acid / ortho-hydroxy-atorvastatin acid + D-glucuronate + proton  (cytosol)
   Genes: 1154920.3.384_56.peg

4. 2-hydroxy-atorvastatin-lactone-glucuronide beta-glucuronidase (2HATVLACGLUC_GLCAASE)
   2-hydroxy-atorvastatin-lactone-glucuronide + Water => 2-hydroxy-atorvastatin-lactone / ortho-hydroxy-atorvastatin lactone + D-glucuronate  (cytosol)
   Genes: 1154920.3.384_56.peg

5. 2-hydroxy-S-ibuprofen beta-glucuronidase (2HIBUP_S_GLCAASE)
   2-hydroxy S-ibuprofen-glucuronide + Water => 2-hydroxy-S-ibuprofen + D-glucuronate + proton  (cytosol)
   Genes: 1154920.3.384_56.peg

6. 2-Hydroxy Carbamazepine Glucuronide beta-glucuronidase (2OH_CBZ_GLC_GLCAASE)
   2-Hydroxy Carbamazepine Glucuronide + Water => 2-Hydroxycarbamazepine + D-glucuronate  (cytosol)
   Genes: 1154920.3.384_56.peg

7. 2-Hydroxymetronidazole Glucuronide beta-glucuronidase (2OH_MTZ_GLC_GLCAASE)
   2-Hydroxymetronidazole Glucuronide + Water => 2-Hydroxymetronidazole + D-glucuronate  (cytosol)
   Genes: 1154920.3.384_56.peg

8. 3-hydroxy S-ibuprofen beta-glucuronidase (3HIBUP_S_GLCAASE)
   3-hydroxy S-ibuprofen-glucuronide + Water => 3-hydroxy S-ibuprofen + D-glucuronate + proton  (cytosol)
   Genes: 1154920.3.384_56.peg

9. 3-Hydroxy Carbamazepine Glucuronide beta-glucuronidase (3OH_CBZ_GLC_GLCAASE)
   3-Hydroxy Carbamazepine Glucuronide + Water => 3-Hydroxycarbamazepine + D-glucuronate  (cytosol)
   Genes: 1154920.3.384_56.peg

10. 3-Hydroxydesloratadine Glucuronide beta-glucuronidase (3OH_DLOR_GLC_GLCAASE)
   3-Hydroxydesloratadine Glucuronide + Water => 3-Hydroxydesloratadine + D-glucuronate  (cytosol)
   Genes: 1154920.3.384_56.peg

11. 3-Hydroxy N-Desethylamiodarone Glucuronide (3-Hydroxy_MDEA_Glc) (M15) beta-glucuronidase (3OH_MDEA_GLC_GLCAASE)
   3-Hydroxy N-Desethylamiodarone Glucuronide (3-Hydroxy_MDEA_Glc) (M15) + Water => 3-Hydroxy N-Desethylamiodarone (3-Hydroxy_MDEA) (M8) + D-glucuronate  (cytosol)
   Genes: 1154920.3.384_56.peg

12. 3-Hydroxymorphinan O-Glucuronide beta-glucuronidase (3OH_MXN_GLC_GLCAASE)
   3-Hydroxymorphinan O-Glucuronide + Water => 3-Hydroxymorphinan + D-glucuronate  (cytosol)
   Genes: 1154920.3.384_56.peg

13. 4-Dehydroxytempol 1-O-Glucuronide beta-glucuronidase (4DH_TPNO_1GLC_GLCAASE)
   4-Dehydroxytempol 1-O-Glucuronide + Water => 4-Dehydroxytempol + D-glucuronate + proton  (cytosol)
   Genes: 1154920.3.384_56.peg

14. 4-OH-midazolam-glucuronide beta-glucuronidase (4HMDGLUC_GLCAASE)
   4-OH-midazolam-glucuronide + Water => 4-OH-midazolam + D-glucuronate  (cytosol)
   Genes: 1154920.3.384_56.peg

15. 4-Hydroxydiclofenac Glucuronide beta-glucuronidase (4OH_DCF_GLC_GLCAASE)
   4-Hydroxydiclofenac Glucuronide + Water => 4-Hydroxydiclofenac + D-glucuronate + proton  (cytosol)
   Genes: 1154920.3.384_56.peg

16. 4-Hydroxybenzyl Ketoprofen Glucuronide beta-glucuronidase (4OH_KP_GLC_GLCAASE)
   4-Hydroxybenzyl Ketoprofen Glucuronide + Water => 4-Hydroxybenzyl Ketoprofen + D-glucuronate + proton  (cytosol)
   Genes: 1154920.3.384_56.peg

17. 4-Hydroxy Levamisole Glucuronide beta-glucuronidase (4OH_LEVOLE_GLC_GLCAASE)
   4-Hydroxy Levamisole Glucuronide + Water => 4-Hydroxy Levamisole (M1) + D-glucuronate  (cytosol)
   Genes: 1154920.3.384_56.peg

18. 4-Hydroxymethamphetamine Glucuronide beta-glucuronidase (4OH_METH_GLC_GLCAASE)
   4-Hydroxymethamphetamine Glucuronide + Water => 4-Hydroxymethamphetamine + D-glucuronate + proton  (cytosol)
   Genes: 1154920.3.384_56.peg

19. 4-Hydroxypropranolol Glucuronide beta-glucuronidase (4OH_PROPL_GLC_GLCAASE)
   4-Hydroxypropranolol Glucuronide + Water => 4-Hydroxypropanolol + D-glucuronate  (cytosol)
   Genes: 1154920.3.384_56.peg

20. 4-Hydroxy Triazolam Glucuronide beta-glucuronidase (4OH_TRZ_GLC_GLCAASE)
   4-Hydroxy Triazolam Glucuronide + Water => 4-Hydroxytriazolam + D-glucuronate  (cytosol)
   Genes: 1154920.3.384_56.peg

21. 4-Hydroxyvoriconazole Glucuronide beta-glucuronidase (4OH_VCZ_GLC_GLCAASE)
   4-Hydroxyvoriconazole Glucuronide + Water => 4-Hydroxyvoriconazole + D-glucuronate + proton  (cytosol)
   Genes: 1154920.3.384_56.peg

22. 5-hydroxy-fluvastatin-glucuronide beta-glucuronidase (5OHFVSGLU_GLCAASE)
   5-hydroxy-fluvastatin-glucuronide + Water => 5-hydroxy-fluvastatin + D-glucuronate  (cytosol)
   Genes: 1154920.3.384_56.peg

23. 5-Hydroxy-Sulfapyridine-O-Glucuronide beta-glucuronidase (5OH_SULFP_GLC_GLCAASE)
   5-Hydroxy-Sulfapyridine-O-Glucuronide + Water => 5-Hydroxy-Sulfapyridine + D-glucuronate + proton  (cytosol)
   Genes: 1154920.3.384_56.peg

24. 6-beta-OH-gliclazide-glucuronide beta-glucuronidase (6BHGLZGLC_GLCAASE)
   6-beta-OH-gliclazide-glucuronide + Water => 6-beta-OH-gliclazide + D-glucuronate  (cytosol)
   Genes: 1154920.3.384_56.peg

25. 6-hydroxy-fluvastatin-glucuronide beta-glucuronidase (6OHFVSGLU_GLCAASE)
   6-hydroxy-fluvastatin-glucuronide + Water => 6-hydroxy-fluvastatin + D-glucuronate  (cytosol)
   Genes: 1154920.3.384_56.peg

26. 7-beta-OH-gliclazide beta-glucuronidase (7BHGLZ_GLCAASE)
   7-beta-OH-gliclazide-glucuronide + Water => 7-beta-OH-gliclazide + D-glucuronate  (cytosol)
   Genes: 1154920.3.384_56.peg

27. 7-hydroxy-Efavirenz Glucuronide beta-glucuronidase (7OH_EFV_GLC_GLCAASE)
   7-hydroxy-Efavirenz Glucuronide + Water => 7-hydroxy-Efavirenz + D-glucuronate + proton  (cytosol)
   Genes: 1154920.3.384_56.peg

28. 8 14-Dihydroxyefavirenz Glucuronide beta-glucuronidase (814DIOH_EFV_GLC_GLCAASE)
   8,14-Dihydroxyefavirenz Glucuronide + Water => 8,14-Dihydroxyefavirenz + D-glucuronate + proton  (cytosol)
   Genes: 1154920.3.384_56.peg

29. 8-hydroxy-Efavirenz Glucuronide beta-glucuronidase (8OH_EFV_GLC_GLCAASE)
   8-hydroxy-Efavirenz Glucuronide + Water => 8-hydroxy-Efavirenz + D-glucuronate + proton  (cytosol)
   Genes: 1154920.3.384_56.peg

30. Acetaminophen glucuronide beta-glucuronidase (ACMPGLU_GLCAASE)
   Acetaminophen glucuronide + Water => acetaminophen/ paracetamol + D-glucuronate  (cytosol)
   Genes: 1154920.3.384_56.peg

31. Acetaminophen Glucuronide beta-glucuronidase (ACMP_GLC_GLCAASE)
   Acetaminophen Glucuronide + Water => acetaminophen/ paracetamol + D-glucuronate  (cytosol)
   Genes: 1154920.3.384_56.peg

32. Acetyl 4-Aminobenzoylglycine Glucuronide beta-glucuronidase (AC_AMN_B_GLY_GLC_GLCAASE)
   Acetyl 4-Aminobenzoylglycine Glucuronide + Water => Acetyl 4-Aminobenzoylglycine + D-glucuronate  (cytosol)
   Genes: 1154920.3.384_56.peg

33. 4-Hydroxyalprazolam Glucuronide beta-glucuronidase (ALPZ_4OH_GLC_GLCAASE)
   4-Hydroxyalprazolam Glucuronide + Water => 4-Hydroxyalprazolam + D-glucuronate  (cytosol)
   Genes: 1154920.3.384_56.peg

34. Alpha-Hydroxyalprazolam Glucuronide beta-glucuronidase (ALPZ_AOH_GLC_GLCAASE)
   Alpha-Hydroxyalprazolam Glucuronide + Water => Alpha-Hydroxyalprazolam + D-glucuronate  (cytosol)
   Genes: 1154920.3.384_56.peg

35. Desmethylalfentanil Glucuronide (AM14 Glucuronide) beta-glucuronidase (AM14_GLC_GLCAASE)
   Desmethylalfentanil Glucuronide (AM14 Glucuronide) + Water => Desmethylalfentanil (AM14) + D-glucuronate + proton  (cytosol)
   Genes: 1154920.3.384_56.peg

36. AM1c-glucuronide (cyclosporine) beta-glucuronidase (AM1CGLC_GLCAASE)
   AM1c-glucuronide (cyclosporine) + Water => AM1c (cyclosporine) + D-glucuronate  (cytosol)
   Genes: 1154920.3.384_56.peg

37. N-(4-Hydroxyphenyl)Propanamide Glucuronide (AM5 Glucuronide) beta-glucuronidase (AM5_GLC_GLCAASE)
   N-(4-Hydroxyphenyl)Propanamide Glucuronide (AM5 Glucuronide) + Water => N-(4-Hydroxyphenyl)Propanamide (AM5) + D-glucuronate + proton  (cytosol)
   Genes: 1154920.3.384_56.peg

38. Desmethylnoralfentanil Glucuronide (AM6 Glucuronide) beta-glucuronidase (AM6_GLC_GLCAASE)
   Desmethylnoralfentanil Glucuronide (AM6 Glucuronide) + Water => Desmethylnoralfentanil (AM6) + D-glucuronate + proton  (cytosol)
   Genes: 1154920.3.384_56.peg

39. Carboxylamiodarone Glucuronide (M19) beta-glucuronidase (AMIO_C_GLC_GLCAASE)
   Carboxylamiodarone Glucuronide (M19) + Water => Carboxylamiodarone (M12) + D-glucuronate + proton  (cytosol)
   Genes: 1154920.3.384_56.peg

40. Amiodarone Glucuronide (M16) beta-glucuronidase (AMIO_GLC_GLCAASE)
   Amiodarone Glucuronide (M16) + Water => Amiodarone + D-glucuronate + proton  (cytosol)
   Genes: 1154920.3.384_56.peg

41. Amantadine M6 Glucuronide beta-glucuronidase (AMNTD_M6_GLC_GLCAASE)
   Amantadine M6 Glucuronide + Water => Oxidation Product Of M3 M6 + D-glucuronate  (cytosol)
   Genes: 1154920.3.384_56.peg

42. 4-Aminobenzoylglycine Glucuronide beta-glucuronidase (AMN_B_GLY_GLC_GLCAASE)
   4-Aminobenzoylglycine Glucuronide + Water => 4-Aminobenzoylglycine + D-glucuronate  (cytosol)
   Genes: 1154920.3.384_56.peg

43. atorvastatin-acyl-glucuronide / G2 beta-glucuronidase (ATVACYLGLUC_GLCAASE)
   atorvastatin-acyl-glucuronide / G2 => atorvastatin-lactone + D-glucuronate  (cytosol)
   Genes: 1154920.3.384_56.peg

44. atorvastatin-ether-glucuronide -G1 beta-glucuronidase (ATVETHGLUC_GLCAASE)
   atorvastatin-ether-glucuronide -G1 + 2 Water => atorvastatin-acid + 2 D-glucuronate  (cytosol)
   Genes: 1154920.3.384_56.peg

45. atorvastatin-lactone-ether-glucuronide / G3 beta-glucuronidase (ATVLACGLUC_GLCAASE)
   atorvastatin-lactone-ether-glucuronide / G3 + Water => atorvastatin-lactone + D-glucuronate  (cytosol)
   Genes: 1154920.3.384_56.peg

46. Bis-(P-Hydroxy-Phenyl)-Pyridyl-2-Methane Glucuronide beta-glucuronidase (BHPM_GLC_GLCAASE)
   Bis-(P-Hydroxy-Phenyl)-Pyridyl-2-Methane Glucuronide + Water => (Bis-(P-Hydroxyphenyl)-Pyridyl-2-Methane + D-glucuronate + proton  (cytosol)
   Genes: 1154920.3.384_56.peg

47. BILR M10 beta-glucuronidase (BILR_M10_GLCAASE)
   BILR M10 + Water => BILR 355 + D-glucuronate + proton  (cytosol)
   Genes: 1154920.3.384_56.peg

48. BILR M12 beta-glucuronidase (BILR_M12_GLCAASE)
   BILR M12 + Water => BILR M7 + D-glucuronate + proton  (cytosol)
   Genes: 1154920.3.384_56.peg

49. BILR M15 beta-glucuronidase (BILR_M15_GLCAASE)
   BILR M15 + Water => BILR M14 + D-glucuronate + proton  (cytosol)
   Genes: 1154920.3.384_56.peg

50. BILR M16 beta-glucuronidase (BILR_M16_GLCAASE)
   BILR M16 + Water => BILR 355 + D-glucuronate + proton  (cytosol)
   Genes: 1154920.3.384_56.peg

51. Bosentan Glucuronide beta-glucuronidase (BSN_GLC_GLCAASE)
   Bosentan Glucuronide + Water => Bosentan + D-glucuronate + proton  (cytosol)
   Genes: 1154920.3.384_56.peg

52. Benzoic Acid Glucuronide beta-glucuronidase (BZ_GLC_GLCAASE)
   Benzoic Acid Glucuronide + Water => benzoate + D-glucuronate + proton  (cytosol)
   Genes: 1154920.3.384_56.peg

53. S-carboxy ibuprofen beta-glucuronidase (CARIBUP_S_GLCAASE)
   S-carboxy ibuprofen glucuronide + Water => S-carboxy ibuprofen + D-glucuronate + proton  (cytosol)
   Genes: 1154920.3.384_56.peg

54. Carbamazepine Glucuronide beta-glucuronidase (CBZ_GLC_GLCAASE)
   Carbamazepine Glucuronide + Water => Carbamazepine + D-glucuronate  (cytosol)
   Genes: 1154920.3.384_56.peg

55. CD6168 Glucuronide beta-glucuronidase (CD6168_GLC_GLCAASE)
   CD6168 Glucuronide + Water => CD6168 + D-glucuronate + 2 proton  (cytosol)
   Genes: 1154920.3.384_56.peg

56. Chloramphenicol 3-Glucuronide beta-glucuronidase (CHLPHNCL_GLC_GLCAASE)
   Chloramphenicol 3-Glucuronide + Water => Chloramphenicol + D-glucuronate  (cytosol)
   Genes: 1154920.3.384_56.peg

57. Carboxycelecoxib Glucuronide beta-glucuronidase (CLCXB_C_GLC_GLCAASE)
   Carboxycelecoxib Glucuronide + Water => Carboxycelecoxib + D-glucuronate + proton  (cytosol)
   Genes: 1154920.3.384_56.peg

58. Celecoxib Glucuronide beta-glucuronidase (CLCXB_GLC_GLCAASE)
   Celecoxib Glucuronide + Water => Celecoxib + D-glucuronate  (cytosol)
   Genes: 1154920.3.384_56.peg

59. Clopidogrel Acyl-Beta-D-Glucuronide beta-glucuronidase (CLOBI_GLC_GLCAASE)
   Clopidogrel Acyl-Beta-D-Glucuronide + Water => Clopidogrel Carboxylic Acid + D-glucuronate  (cytosol)
   Genes: 1154920.3.384_56.peg

60. cerivastatin-M1-glucuronide beta-glucuronidase (CVM1GLUC_GLCAASE)
   cerivastatin-M1-glucuronide + Water => cerivastatin-M1 + D-glucuronate  (cytosol)
   Genes: 1154920.3.384_56.peg

61. cerivastatin-M23-glucuronide beta-glucuronidase (CVM23GLUC_GLCAASE)
   cerivastatin-M23-glucuronide + Water => cerivastatin-M23 + D-glucuronate  (cytosol)
   Genes: 1154920.3.384_56.peg

62. Deaminated Amiodarone Glucuronide (M14) beta-glucuronidase (DAA_GLC_GLCAASE)
   Deaminated Amiodarone Glucuronide (M14) + Water => Deaminated Amiodarone (M5) + D-glucuronate  (cytosol)
   Genes: 1154920.3.384_56.peg

63. Diclofenac Acyl Glucuronide beta-glucuronidase (DCF_GLC_GLCAASE)
   Diclofenac Acyl Glucuronide + Water => Diclofenac + D-glucuronate + proton  (cytosol)
   Genes: 1154920.3.384_56.peg

64. Di-N-Desethylamiodarone Glucuronide Conjugate (DDEA_Glc) beta-glucuronidase (DDEA_GLC_GLCAASE)
   Di-N-Desethylamiodarone Glucuronide Conjugate (DDEA_Glc) + Water => Di-N-Desethylamiodarone (DDEA) + D-glucuronate  (cytosol)
   Genes: 1154920.3.384_56.peg

65. Desmethylastemozole Glucuronide beta-glucuronidase (DES_ASTZL_GLC_GLCAASE)
   Desmethylastemozole Glucuronide + Water => Desmethylastemizole + D-glucuronate  (cytosol)
   Genes: 1154920.3.384_56.peg

66. Cytidine Deaminase (Gemcitabine) (DFDCYTDD)
   Gemcitabine + Water + proton => 2,2-Difluorodeoxyuridine + Ammonium  (cytosol)
   Genes: 1154920.3.47.peg

67. Digoxin 16-Glucuronide beta-glucuronidase (DIGOXIN_GLC_GLCAASE)
   Digoxin 16-Glucuronide + Water => Digoxin + D-glucuronate + proton  (cytosol)
   Genes: 1154920.3.384_56.peg

68. Deleobuvir Glucuronide beta-glucuronidase (DLB_GLC_GLCAASE)
   Deleobuvir Glucuronide + Water => Deleobuvir + D-glucuronate + 2 proton  (cytosol)
   Genes: 1154920.3.384_56.peg

69. Donepezil Metabolite M11 beta-glucuronidase (DNPZ_M11_GLCAASE)
   Donepezil Metabolite M11 + Water => 6-O-Desmethyldonepezil + D-glucuronate  (cytosol)
   Genes: 1154920.3.384_56.peg

70. Donepezil Metabolite M12 beta-glucuronidase (DNPZ_M12_GLCAASE)
   Donepezil Metabolite M12 + Water => 5-O-Desmethyl Donepezil + D-glucuronate  (cytosol)
   Genes: 1154920.3.384_56.peg

71. Donepezil Metabolite M13 beta-glucuronidase (DNPZ_M13_GLCAASE)
   Donepezil Metabolite M13 + Water => Donepezil Metabolite M9 + D-glucuronate  (cytosol)
   Genes: 1154920.3.384_56.peg

72. Donepezil Metabolite M14 beta-glucuronidase (DNPZ_M14_GLCAASE)
   Donepezil Metabolite M14 + Water => Donepezil Metabolite M9 + D-glucuronate  (cytosol)
   Genes: 1154920.3.384_56.peg

73. Etravarine Dihydroxylated Glucuronide beta-glucuronidase (DOH_ETR_GLC_GLCAASE)
   Etravarine Dihydroxylated Glucuronide + Water => Etravarine Dihydroxylated (M4, M5, M6) + D-glucuronate + proton  (cytosol)
   Genes: 1154920.3.384_56.peg

74. Dihydroxyvoriconazole Glucuronide beta-glucuronidase (DOH_VCZ_GLC_GLCAASE)
   Dihydroxyvoriconazole Glucuronide + Water => Dihydroxyvoriconazole + D-glucuronate + proton  (cytosol)
   Genes: 1154920.3.384_56.peg

75. Dextrorphan O-Glucuronide beta-glucuronidase (DXO_GLC_GLCAASE)
   Dextrorphan O-Glucuronide + Water => Dextrorphan + D-glucuronate + proton  (cytosol)
   Genes: 1154920.3.384_56.peg

76. Efavirenz Glucuronide beta-glucuronidase (EFV_GLC_GLCAASE)
   Efavirenz Glucuronide + Water => Efavirenz + D-glucuronate + proton  (cytosol)
   Genes: 1154920.3.384_56.peg

77. Eltrombopag Glucuronide (M2) beta-glucuronidase (ELTR_GLC_GLCAASE)
   Eltrombopag Glucuronide (M2) + Water => Eltrombopag + D-glucuronate + proton  (cytosol)
   Genes: 1154920.3.384_56.peg

78. Eltrombopag M4 (Glucuronide Conjugate) beta-glucuronidase (ELTR_M4_GLCAASE)
   Eltrombopag M4 (Glucuronide Conjugate) + Water => D-glucuronate + proton + Sb_Y (Intermediate Of M4)  (cytosol)
   Genes: 1154920.3.384_56.peg

79. Estradiol-17-glucuronide beta-glucuronidase (ESTRADIOLGLC_GLCAASE)
   17beta-estradiol 3-glucosiduronic acid + Water => Estradiol c + D-glucuronate + proton  (cytosol)
   Genes: 1154920.3.384_56.peg

80. Estriol-16-glucuronide beta-glucuronidase (ESTRIOLGLC_GLCAASE)
   16-Glucuronide-estriol + Water => Estriol c + D-glucuronate + proton  (cytosol)
   Genes: 1154920.3.384_56.peg

81. Estrone-3-glucuronide beta-glucuronidase (ESTRONEGLC_GLCAASE)
   estrone 3-glucosiduronic acid + Water => Estrone cytosol + D-glucuronate + proton  (cytosol)
   Genes: 1154920.3.384_56.peg

82. Ezetimibe Glucuronide beta-glucuronidase (EZTMB_GLC_GLCAASE)
   Ezetimibe Glucuronide + Water => Ezetimibe + D-glucuronate  (cytosol)
   Genes: 1154920.3.384_56.peg

83. fluvstatin-glucuronide beta-glucuronidase (FVSGLUC_GLCAASE)
   fluvstatin-glucuronide + Water => fluvastatin + D-glucuronate  (cytosol)
   Genes: 1154920.3.384_56.peg

84. des-isopropyl-dihydro-fluvastatin-tetranor-glucuronide beta-glucuronidase (FVSTETGLU_GLCAASE)
   des-isopropyl-dihydro-fluvastatin-tetranor-glucuronide + Water => des-isopropyl-dihydro-fluvastatin-tetranor + D-glucuronate  (cytosol)
   Genes: 1154920.3.384_56.peg

85. Galantamine Glucuronide beta-glucuronidase (GLTMN_GLC_GLCAASE)
   Galantamine Glucuronide + Water => D-glucuronate + Galantamine  (cytosol)
   Genes: 1154920.3.384_56.peg

86. Gemfibrozil 1-O-Beta-Glucuronide beta-glucuronidase (GMFL_GLC_GLCAASE)
   Gemfibrozil 1-O-Beta-Glucuronide + Water => D-glucuronate + Gemfibrozil + proton  (cytosol)
   Genes: 1154920.3.384_56.peg

87. M3 Glucuronide beta-glucuronidase (GMFL_MIII_GLC_GLCAASE)
   M3 Glucuronide + Water => D-glucuronate + Gemfibrozil M3 (Benzoic Acid Metabolite) + proton  (cytosol)
   Genes: 1154920.3.384_56.peg

88. M2 Glucuronide beta-glucuronidase (GMFL_MII_GLC_GLCAASE)
   M2 Glucuronide + Water => D-glucuronate + Gemfibrozil M2 (Benzyl Alcohol Metabolite) + proton  (cytosol)
   Genes: 1154920.3.384_56.peg

89. M1 Glucuronide beta-glucuronidase (GMFL_MI_GLC_GLCAASE)
   M1 Glucuronide + Water => D-glucuronate + Gemfibrozil M1 (4-Ring Hydroxylated Metabolite) + proton  (cytosol)
   Genes: 1154920.3.384_56.peg

90. glucuronide-thiomethyl-acetaminophen conjugate beta-glucuronidase (GTACMP_GLCAASE)
   glucuronide-thiomethyl-acetaminophen conjugate + Water => D-glucuronate + thiomethyl-conjugate-acetaminophen  (cytosol)
   Genes: 1154920.3.384_56.peg

91. Hesperetin 3 7-Diglucuronide beta-glucuronidase (HST_37_DIGLC_GLCAASE)
   Water + Hesperetin 3,7-Diglucuronide => D-glucuronate + Hesperetin 7-O-Glucuronide (Aglycone Of Hesperidin)  (cytosol)
   Genes: 1154920.3.384_56.peg

92. Hesperetin 7-O-Glucuronide (Aglycone Of Hesperidin) beta-glucuronidase (HST_7_GLC_GLCAASE)
   Water + Hesperetin 7-O-Glucuronide (Aglycone Of Hesperidin) => D-glucuronate + Hesperetin  (cytosol)
   Genes: 1154920.3.384_56.peg

93. Hesperetin 3 7-Diglucuronide beta-glucuronidase (HST_37_DIGLC_GLCAASE2)
   Water + Hesperetin 3,7-Diglucuronide => D-glucuronate + Hesperetin 3-O-Glucuronide (Aglycone Of Hesperidin)  (cytosol)
   Genes: 1154920.3.384_56.peg

94. Hesperetin 3-O-Glucuronide (Aglycone Of Hesperidin) beta-glucuronidase (HST_3_GLC_GLCAASE)
   Water + Hesperetin 3-O-Glucuronide (Aglycone Of Hesperidin) => D-glucuronate + Hesperetin  (cytosol)
   Genes: 1154920.3.384_56.peg

95. Hesperetin 3-O-Glucuronide 7-Sulfate beta-glucuronidase (HST_3GLC_7S_GLCAASE)
   Water + Hesperetin 3-O-Glucuronide 7-Sulfate => D-glucuronate + proton + Hesperetin 7-O-Sulfate  (cytosol)
   Genes: 1154920.3.384_56.peg

96. Hesperetin 7-O-Glucuronide 3-Sulfate beta-glucuronidase (HST_7GLC_3S_GLCAASE)
   Water + Hesperetin 7-O-Glucuronide 3-Sulfate => D-glucuronate + proton + Hesperetin 3-O-Sulfate  (cytosol)
   Genes: 1154920.3.384_56.peg

97. ibuprofen acyl glucuronide beta-glucuronidase (IBUPGLUC_GLCAASE)
   Water + ibuprofen acyl glucuronide => D-glucuronate + proton + ibuprofen-S  (cytosol)
   Genes: 1154920.3.384_56.peg

98. Indomethacin Glucuronide beta-glucuronidase (IMN_GLC_GLCAASE)
   Water + Indomethacin Glucuronide => D-glucuronate + proton + Indomethacin  (cytosol)
   Genes: 1154920.3.384_56.peg

99. Indanyl Glucuronide M1 beta-glucuronidase (INV_M1_GLCAASE)
   Water + Indanyl Glucuronide M1 => D-glucuronate + proton + Indinavir  (cytosol)
   Genes: 1154920.3.384_56.peg

100. Isosorbide 5-Mononitrate 2-Beta-D-Glucuronide beta-glucuronidase (ISOSORBIDE_5MN_GLC_GLCAASE)
   Water + Isosorbide 5-Mononitrate 2-Beta-D-Glucuronide => D-glucuronate + Isosorbide 5-Mononitrate  (cytosol)
   Genes: 1154920.3.384_56.peg

101. Ketoprofen Glucuronide beta-glucuronidase (KPROFEN_GLC_GLCAASE)
   Water + Ketoprofen Glucuronide => D-glucuronate + proton + Ketoprofen (2-(3-Benzoylphenyl)Propionic Acid)  (cytosol)
   Genes: 1154920.3.384_56.peg

102. Losartan-N1-glucuronide beta-glucuronidase (LSTN1GLUC_GLCAASE)
   Water + Losartan-N1-glucuronide => D-glucuronate + proton + Losartan  (cytosol)
   Genes: 1154920.3.384_56.peg

103. Losartan-M4 (glucuronide derivative) beta-glucuronidase (LSTNM4_GLCAASE)
   Water + Losartan-M4 (glucuronide derivative) => D-glucuronate + proton + Losartan-E3174/ losartan-M6  (cytosol)
   Genes: 1154920.3.384_56.peg

104. Losartan-N2-glucuronide / Losartan-M7 beta-glucuronidase (LSTNM7_GLCAASE)
   Water + Losartan-N2-glucuronide / Losartan-M7 => D-glucuronate + proton + Losartan  (cytosol)
   Genes: 1154920.3.384_56.peg

105. Midazolam-glucuronide beta-glucuronidase (MDZGLC_GLCAASE)
   Water + Midazolam-Glucuronide => D-glucuronate + proton + Midazolam  (cytosol)
   Genes: 1154920.3.384_56.peg

106. Midazolam Glucuronide beta-glucuronidase (MDZ_GLC_GLCAASE)
   Water + Midazolam Glucuronide => D-glucuronate + Midazolam  (cytosol)
   Genes: 1154920.3.384_56.peg

107. Misonidazole Glucuronide beta-glucuronidase (MISO_GLC_GLCAASE)
   Water + Misonidazole Glucuronide => D-glucuronate + Misonidazole  (cytosol)
   Genes: 1154920.3.384_56.peg

108. Morphine 3-Glucuronide beta-glucuronidase (MRPHN_3GLC_GLCAASE)
   Water + Morphine 3-Glucuronide => D-glucuronate + proton + Morphine  (cytosol)
   Genes: 1154920.3.384_56.peg

109. Morphine 6-Glucuronide beta-glucuronidase (MRPHN_6GLC_GLCAASE)
   Water + Morphine 6-Glucuronide => D-glucuronate + proton + Morphine  (cytosol)
   Genes: 1154920.3.384_56.peg

110. Metronidazole Beta-D-Glucuronide beta-glucuronidase (MTZ_GLC_GLCAASE)
   Water + Metronidazole Beta-D-Glucuronide => D-glucuronate + Metronidazole  (cytosol)
   Genes: 1154920.3.384_56.peg

111. Nisoldipine (M5) Glucuronide beta-glucuronidase (NSLDP_M5_GLC_GLCAASE)
   Water + Nisoldipine (M5) Glucuronide => D-glucuronate + proton + Nisoldipine (M5)  (cytosol)
   Genes: 1154920.3.384_56.peg

112. Norverapamil Glucuronide beta-glucuronidase (NVERP_GLC_GLCAASE)
   Water + proton + Norverapamil Glucuronide => D-glucuronate + Norverapamil  (cytosol)
   Genes: 1154920.3.384_56.peg

113. N-Hydroxylated Phenacetin Glucuronide beta-glucuronidase (N_OH_PHTN_GLC_GLCAASE)
   N-Hydroxylated Phenacetin Glucuronide + Water => N-Hydroxylated Phenacetin + D-glucuronate  (cytosol)
   Genes: 1154920.3.384_56.peg

114. O-Desmethylepigalantamine Glucuronide beta-glucuronidase (ODSM_EGLTMN_GLC_GLCAASE)
   Water + O-Desmethylepigalantamine Glucuronide => D-glucuronate + O-Desmethylepigalantamine  (cytosol)
   Genes: 1154920.3.384_56.peg

115. O-Desmethylgalantamine Glucuronide beta-glucuronidase (ODSM_GLTMN_GLC_GLCAASE)
   Water + O-Desmethylgalantamine Glucuronide => D-glucuronate + O-Desmethylgalantamine  (cytosol)
   Genes: 1154920.3.384_56.peg

116. Etravarine Monohydroxylated Glucuronide (M7) beta-glucuronidase (OH_ETR_GLC_GLCAASE)
   Water + Etravarine Monohydroxylated Glucuronide (M7) => D-glucuronate + proton + Etravarine Monohydroxylated (M1, M2, M3)  (cytosol)
   Genes: 1154920.3.384_56.peg

117. Phenobarbital O-Glucuronide beta-glucuronidase (OH_PBL_GLC_GLCAASE)
   Water + Phenobarbital O-Glucuronide => D-glucuronate + P-Hydroxyphenobarbital  (cytosol)
   Genes: 1154920.3.384_56.peg

118. 3-(3-Hydroxyphenyl)Propionate Glucuronide beta-glucuronidase (PHPPA_GLC_GLCAASE)
   Water + 3-(3-Hydroxyphenyl)Propionate Glucuronide => D-glucuronate + p-hydroxyphenylpropionic acid  (cytosol)
   Genes: 1154920.3.384_56.peg

119. Phenacetin Glucuronide beta-glucuronidase (PHTN_GLC_GLCAASE)
   Water + Phenacetin Glucuronide => N-Hydroxylated Phenacetin + D-glucuronate  (cytosol)
   Genes: 1154920.3.384_56.peg

120. Probenecid Acyl Beta-D-Glucuronide beta-glucuronidase (PROB_GLC_GLCAASE)
   Water + Probenecid Acyl Beta-D-Glucuronide => D-glucuronate + proton + Probenecid  (cytosol)
   Genes: 1154920.3.384_56.peg

121. Prontosil Glucuronide beta-glucuronidase (PRONT_GLC_GLCAASE)
   Water + Prontosil Glucuronide => D-glucuronate + Prontosil  (cytosol)
   Genes: 1154920.3.384_56.peg

122. Propranolol Glucuronide beta-glucuronidase (PROPL_GLC_GLCAASE)
   Water + Propranolol Glucuronide => D-glucuronate + Propranolol  (cytosol)
   Genes: 1154920.3.384_56.peg

123. Paroxetine Mii Glucuronide beta-glucuronidase (PRX_MII_GLC_GLCAASE)
   Water + Paroxetine Mii Glucuronide => D-glucuronate + proton + Paroxetine Mii  (cytosol)
   Genes: 1154920.3.384_56.peg

124. Paroxetine Mi Glucuronide beta-glucuronidase (PRX_MI_GLC_GLCAASE)
   Water + Paroxetine Mi Glucuronide => D-glucuronate + proton + Paroxetine Mi  (cytosol)
   Genes: 1154920.3.384_56.peg

125. pitavastatin-glucuronide beta-glucuronidase (PTVSTGLUC_GLCAASE)
   2 Water + pitavastatin-glucuronide => 2 D-glucuronate + 2 proton + pitavastatin  (cytosol)
   Genes: 1154920.3.384_56.peg

126. pravastatin glucuronide beta-glucuronidase (PVSGLUC_GLCAASE)
   Water + pravastatin glucuronide => D-glucuronate + pravastatin  (cytosol)
   Genes: 1154920.3.384_56.peg

127. Lactam N-Glucuronide Of R406 beta-glucuronidase (R406_GLC_GLCAASE)
   Water + Lactam N-Glucuronide Of R406 => D-glucuronate + proton + R406  (cytosol)
   Genes: 1154920.3.384_56.peg

128. Glucuronide R529 beta-glucuronidase (R529_GLC_GLCAASE)
   Water + Glucuronide R529 => D-glucuronate + proton + R529  (cytosol)
   Genes: 1154920.3.384_56.peg

129. Regorafenib-glucuronide beta-glucuronidase (REGFNB_GLC_GLCAASE)
   Water + regorafenib-N-ß-glucuronide => D-glucuronate + proton + Regorafenib  (cytosol)
   Genes: 1154920.3.384_56.peg

130. Repaglinide Acyl-Beta-D-Glucuronide beta-glucuronidase (REP_GLC_GLCAASE)
   Water + Repaglinide Acyl-Beta-D-Glucuronide => D-glucuronate + proton + Repaglinide  (cytosol)
   Genes: 1154920.3.384_56.peg

131. SKF 104557 Carbamyl Glucuronide beta-glucuronidase (RPN_104557_CB_GLC_GLCAASE)
   Water + SKF 104557 Carbamyl Glucuronide => Carbon dioxide + D-glucuronate + proton + SKF 104557 (N-Despropyl Ropinirole)  (cytosol)
   Genes: 1154920.3.384_56.peg

132. SKF 96990 Glucuronide beta-glucuronidase (RPN_96990_GLC_GLCAASE)
   Water + SKF 96990 Glucuronide => D-glucuronate + SKF 96990  (cytosol)
   Genes: 1154920.3.384_56.peg

133. SKF 89124 Glucuronide beta-glucuronidase (RPN_OH_GLC_GLCAASE)
   Water + SKF 89124 Glucuronide => D-glucuronate + Hydroxy Ropinirole  (cytosol)
   Genes: 1154920.3.384_56.peg

134. rosuvastatin-glucuronide beta-glucuronidase (RSVGLUC_GLCAASE)
   2 Water + rosuvastatin-glucuronide => 2 D-glucuronate + 2 proton + rosuvastatin  (cytosol)
   Genes: 1154920.3.384_56.peg

135. R-6-Hydroxywarfarin Glucuronate beta-glucuronidase (R_6OH_WARF_GLC_GLCAASE)
   R-6-Hydroxywarfarin Glucuronate + Water => R-6-Hydroxywarfarin + D-glucuronate + 2 proton  (cytosol)
   Genes: 1154920.3.384_56.peg

136. R-7-Hydroxy Warfarin Glucuronate beta-glucuronidase (R_7OH_WARF_GLC_GLCAASE)
   R-7-Hydroxy Warfarin Glucuronate + Water => R-7-Hydroxywarfarin + D-glucuronate + 2 proton  (cytosol)
   Genes: 1154920.3.384_56.peg

137. R-8-Hydroxywarfarin Glucuronate beta-glucuronidase (R_8OH_WARF_GLC_GLCAASE)
   R-8-Hydroxywarfarin Glucuronate + Water => R-8-Hydroxywarfarin + D-glucuronate + 2 proton  (cytosol)
   Genes: 1154920.3.384_56.peg

138. SCH 488128 beta-glucuronidase (SCH_488128_GLCAASE)
   Water + SCH 488128 => Ezetimibe + D-glucuronate  (cytosol)
   Genes: 1154920.3.384_56.peg

139. SCH 57871 Glucuronide beta-glucuronidase (SCH_57871_GLC_GLCAASE)
   Water + SCH 57871 Glucuronide => D-glucuronate + SCH 57871  (cytosol)
   Genes: 1154920.3.384_56.peg

140. Nw 1689 Acyl Glucuronide beta-glucuronidase (SFND_1689_GLC_GLCAASE)
   Water + Nw 1689 Acyl Glucuronide => D-glucuronate + proton + Nw 1689 (N-Dealkylated Safinamide)  (cytosol)
   Genes: 1154920.3.384_56.peg

141. Sulfathiazole Glucuronide beta-glucuronidase (SFTZ_GLC_GLCAASE)
   Water + Sulfathiazole Glucuronide => D-glucuronate + Sulfathiazole  (cytosol)
   Genes: 1154920.3.384_56.peg

142. simvastatin-acyl-glucuronide beta-glucuronidase (SIMVGLUC_GLCAASE)
   Water + simvastatin-acyl-glucuronide => D-glucuronate + proton + simvastatin dihydroxy acid form  (cytosol)
   Genes: 1154920.3.384_56.peg

143. 2-Sulfamoylacetylphenol Glucuronide beta-glucuronidase (SMAP_GLC_GLCAASE)
   Water + 2-Sulfamoylacetylphenol Glucuronide => D-glucuronate + proton + 2-Sulfamoylacetylphenol  (cytosol)
   Genes: 1154920.3.384_56.peg

144. SN38 glucuronide beta-glucuronidase (SN38G_GLCAASE)
   Water + SN38 glucuronide => D-glucuronate + proton + SN-38  (cytosol)
   Genes: 1154920.3.384_56.peg

145. Sulfinpyrazone Glucuronide beta-glucuronidase (SPZ_GLC_GLCAASE)
   Water + Sulfinpyrazone Glucuronide => D-glucuronate + Sulfinpyrazone  (cytosol)
   Genes: 1154920.3.384_56.peg

146. Sulfinpyrazone Sulfone Glucuronide beta-glucuronidase (SPZ_SFN_GLC_GLCAASE)
   Water + Sulfinpyrazone Sulfone Glucuronide => D-glucuronate + Sulfinpyrazone Sulfone  (cytosol)
   Genes: 1154920.3.384_56.peg

147. Sitagliptin M3 (Ether Glucuronide Conjugate Of A Hydroxylated Derivative) beta-glucuronidase (STG_M3_GLCAASE)
   Water + Sitagliptin M3 (Ether Glucuronide Conjugate Of A Hydroxylated Derivative) => D-glucuronate + Sitagliptin  (cytosol)
   Genes: 1154920.3.384_56.peg

148. Sitagliptin M4 (N-Carbomyl Glucuronide Conjugate) beta-glucuronidase (STG_M4_GLCAASE)
   Water + proton + Sitagliptin M4 (N-Carbomyl Glucuronide Conjugate) => Carbon dioxide + D-glucuronate + Sitagliptin  (cytosol)
   Genes: 1154920.3.384_56.peg

149. S-4-Hydroxywarfarin Glucuronate beta-glucuronidase (S_4OH_WARF_GLC_GLCAASE)
   S-4-Hydroxywarfarin Glucuronate + Water => S-4-Hydroxywarfarin + D-glucuronate + 2 proton  (cytosol)
   Genes: 1154920.3.384_56.peg

150. S-6-Hydroxywarfarin Glucuronate beta-glucuronidase (S_6OH_WARF_GLC_GLCAASE)
   S-6-Hydroxywarfarin Glucuronate + Water => S-6-Hydroxywarfarin + D-glucuronate + 2 proton  (cytosol)
   Genes: 1154920.3.384_56.peg

151. N-(2-Methyl-3-Chlorophenyl)-Anthranilic Acid beta-glucuronidase (TAT_GLCAASE)
   Water + N-(2-Methyl-3-Chlorophenyl)-Anthranilic Acid => D-glucuronate + proton + Tolfenamic Acid  (cytosol)
   Genes: 1154920.3.384_56.peg

152. Troglitazone Glucuronide beta-glucuronidase (TGZ_GLC_GLCAASE)
   Water + Troglitazone Glucuronide => D-glucuronate + Troglitazone  (cytosol)
   Genes: 1154920.3.384_56.peg

153. N-(2-Hydroxymethyl-3-Chlorophenyl)-Anthranilic Acid beta-glucuronidase (TLF_A_M1_GLCAASE)
   Water + N-(2-Hydroxymethyl-3-Chlorophenyl)-Anthranilic Acid => D-glucuronate + proton + Tolfenamic Acid 2  (cytosol)
   Genes: 1154920.3.384_56.peg

154. N-(2-Hydroxymethyl-3-Chloro-4-Hydroxyphenyl)-Anthranilic Acid beta-glucuronidase (TLF_A_M2_GLCAASE)
   Water + N-(2-Hydroxymethyl-3-Chloro-4-Hydroxyphenyl)-Anthranilic Acid => D-glucuronate + proton + Tolfenamic Acid 2A  (cytosol)
   Genes: 1154920.3.384_56.peg

155. N-(2-Formyl-3-Chlorophenyl) Anthranilic Acid beta-glucuronidase (TLF_A_M3_GLCAASE)
   Water + N-(2-Formyl-3-Chlorophenyl) Anthranilic Acid => D-glucuronate + proton + Tolfenamic Acid 3  (cytosol)
   Genes: 1154920.3.384_56.peg

156. Tolfenamic Acid M4A beta-glucuronidase (TLF_A_M4A_GLCAASE)
   Water + Tolfenamic Acid M4A => D-glucuronate + proton + Tolfenamic Acid 1A  (cytosol)
   Genes: 1154920.3.384_56.peg

157. N-(2-Methyl-3- Chloro-4-Hydroxyphenyl)-Anthranilic Acid beta-glucuronidase (TLF_A_M4_GLCAASE)
   Water + N-(2-Methyl-3- Chloro-4-Hydroxyphenyl)-Anthranilic Acid => D-glucuronate + proton + Tolfenamic Acid 1A  (cytosol)
   Genes: 1154920.3.384_56.peg

158. Tolfenamic Acid M5A beta-glucuronidase (TLF_A_M5A_GLCAASE)
   Water + Tolfenamic Acid M5A => D-glucuronate + Tolfenamic Acid 1B  (cytosol)
   Genes: 1154920.3.384_56.peg

159. Tolfenamic Acid M5B beta-glucuronidase (TLF_A_M5B_GLCAASE)
   Water + Tolfenamic Acid M5B => D-glucuronate + N-(2-Methyl-3-Chloro-5-Hydroxyphenyl)-Anthranilic Acid  (cytosol)
   Genes: 1154920.3.384_56.peg

160. N-(2-Methyl-3-Chloro-5-Hydroxyphenyl)-Anthranilic Acid beta-glucuronidase (TLF_A_M5_GLCAASE)
   Water + N-(2-Methyl-3-Chloro-5-Hydroxyphenyl)-Anthranilic Acid => D-glucuronate + proton + Tolfenamic Acid 1B  (cytosol)
   Genes: 1154920.3.384_56.peg

161. N-(2-Carboxy-3-Chlorophenyl)-Anthranilic Acid beta-glucuronidase (TLF_A_M6_GLCAASE)
   Water + N-(2-Carboxy-3-Chlorophenyl)-Anthranilic Acid => D-glucuronate + proton + Tolfenamic Acid 4  (cytosol)
   Genes: 1154920.3.384_56.peg

162. N-(2-Methyl-3-Chloro-4-Metoxyphenyl)-Anthranilic Acid beta-glucuronidase (TLF_A_M9_GLCAASE)
   Water + N-(2-Methyl-3-Chloro-4-Metoxyphenyl)-Anthranilic Acid => D-glucuronate + proton + Tolfenamic Acid 1X  (cytosol)
   Genes: 1154920.3.384_56.peg

163. Telmisartan Glucuronide beta-glucuronidase (TLMS_GLC_GLCAASE)
   Water + Telmisartan Glucuronide => D-glucuronate + proton + Telmisartan  (cytosol)
   Genes: 1154920.3.384_56.peg

164. Tolcapone N-Acetyl Amino Glucuronide beta-glucuronidase (TOLCP_AC_GLC_GLCAASE)
   Water + Tolcapone N-Acetyl Amino Glucuronide => D-glucuronate + Tolcapone N-Acetyl Amino Metabolite  (cytosol)
   Genes: 1154920.3.384_56.peg

165. Tolcapone Amine Glucuronide beta-glucuronidase (TOLCP_AM_GLC_GLCAASE)
   Water + Tolcapone Amine Glucuronide => D-glucuronate + Tolcapone Amine Derivative  (cytosol)
   Genes: 1154920.3.384_56.peg

166. Tolcapone 3-Beta-D-Glucuronide beta-glucuronidase (TOLCP_GLC_GLCAASE)
   Water + Tolcapone 3-Beta-D-Glucuronide => D-glucuronate + Tolcapone  (cytosol)
   Genes: 1154920.3.384_56.peg

167. Tempol 1-O-Glucuronide And 4-O-Glucoside beta-glucuronidase (TPNO_1GLC_4G_GLCAASE)
   Water + Tempol 1-O-Glucuronide And 4-O-Glucoside => D-glucuronate + proton + Tempol 4-O-Glucoside  (cytosol)
   Genes: 1154920.3.384_56.peg

168. Tempol 4-O-Glucuronide beta-glucuronidase (TPNO_4GLC_GLCAASE)
   Water + Tempol 4-O-Glucuronide => D-glucuronate + proton + Tempol Hydroxylamine  (cytosol)
   Genes: 1154920.3.384_56.peg

169. thiomethyl-sulphoxide-acetaminophen-glucuronide beta-glucuronidase (TSACMGLUC_GLCAASE)
   Water + thiomethyl-sulphoxide-acetaminophen-glucuronide => D-glucuronate + thiomethyl-sulphoxide-conjugate-acetaminophen  (cytosol)
   Genes: 1154920.3.384_56.peg

170. Eltrombopag M3 (Glucuronide Conjugate) beta-glucuronidase (ELTR_M3_GLCAASE)
   2 S-Adenosyl-L-homocysteine + Eltrombopag M3 (Glucuronide Conjugate) + 4 proton + 2 Nicotinamide adenine dinucleotide - reduced => 2 S-Adenosyl-L-methionine + D-glucuronate + 2 Nicotinamide adenine dinucleotide + Sb-611855 (Intermediate Of M3)  (cytosol)
   Genes: 1154920.3.384_56.peg

171. glucuronide-conjugate of 3-methoxy-acetaminophen beta-glucuronidase (GLC3MEACP_GLCAASE)
   S-Adenosyl-L-methionine + glucuronide-conjugate of 3-methoxy-acetaminophen + Water => 3-methoxy-acetaminophen + S-Adenosyl-L-homocysteine + D-glucuronate + proton  (cytosol)
   Genes: 1154920.3.384_56.peg